Membrane Lipid Metabolism in an organism or community that the file does not name
Subsystem of SRR9205625.asm1 (Gibbons-Lab/2021_microbiome_course_data), a genome-scale metabolic model of an organism or community that the file does not name. It holds 16 reactions and 9 genes.
The model file names no subsystems; reactions are grouped by the subsystem or pathway that their identifiers have in BiGG, VMH, KEGG or MetaCyc, so a group may be only a fragment of its pathway.

1. Acetyl-CoA C-acyltransferase (hexanoyl-CoA) (r), EC 2.3.1.9
   Acetyl-CoA + Hexanoyl-CoA (n-C6:0CoA) ⇌ 3-Oxooctanoyl-CoA + CoA  (cytosol)

2. Acetyl-CoA carboxylase, EC 6.4.1.2
   Acetyl-CoA + ATP + Bicarbonate → ADP + H+ + Malonyl CoA + Phosphate  (cytosol)
   Genes: k141_42_102 or k141_42_104 or k141_42_39 or (k141_42_102 and k141_44_79)

3. Malonyl-CoA-ACP transacylase, EC 2.3.1.-, 2.3.1.0, 2.3.1.39, 2.3.1.85, 2.3.1.86
   Acyl carrier protein + Malonyl CoA ⇌ CoA + Malonyl-[acyl-carrier protein]  (cytosol)
   Genes: k141_31_2 or (k141_19_9 and k141_31_2)

4. Acyl-CoA dehydrogenase (hexanoyl-CoA), EC 1.3.99.3
   FAD + Hexanoyl-CoA (n-C6:0CoA) ⇌ FADH2 + Trans-Hex-2-enoyl-CoA  (cytosol)
   Genes: k141_42_154

5. Acyl-CoA dehydrogenase (octanoyl-CoA), EC 1.3.3.6, 1.3.8.7, 1.3.8.8, 1.3.99.-, 1.3.99.3
   FAD + Octanoyl-CoA (n-C8:0CoA) ⇌ FADH2 + Trans-Oct-2-enoyl-CoA  (cytosol)
   Genes: k141_42_154

6. Acyl-CoA dehydrogenase (decanoyl-CoA), EC 1.3.99.3
   Decanoyl-CoA (n-C10:0CoA) + FAD ⇌ Trans-Dec-2-enoyl-CoA + FADH2  (cytosol)
   Genes: k141_42_154

7. Acyl-CoA dehydrogenase (dodecanoyl-CoA), EC 1.3.3.6, 1.3.8.7, 1.3.8.8, 1.3.99.-, 1.3.99.3
   Dodecanoyl-CoA (n-C12:0CoA) + FAD ⇌ Trans-Dodec-2-enoyl-CoA + FADH2  (cytosol)
   Genes: k141_42_154

8. Acyl-CoA dehydrogenase (tetradecanoyl-CoA), EC 1.3.3.6, 1.3.8.7, 1.3.8.8, 1.3.8.9, 1.3.99.-, 1.3.99.3
   FAD + Tetradecanoyl-CoA (n-C14:0CoA) ⇌ FADH2 + Trans-Tetradec-2-enoyl-CoA  (cytosol)
   Genes: k141_42_154

9. 3-cis-2-trans-enoyl-CoA isomerase, EC 5.3.3.8
   Tetradecenoyl-CoA (n-C14:1CoA) ⇌ Trans-Tetradec-2-enoyl-CoA  (cytosol)

10. Acyl-CoA dehydrogenase (hexadecanoyl-CoA), EC 1.3.3.6, 1.3.8.7, 1.3.8.8, 1.3.8.9, 1.3.99.-, 1.3.99.3
   FAD + Palmitoyl-CoA (n-C16:0CoA) ⇌ FADH2 + Trans-Hexadec-2-enoyl-CoA  (cytosol)
   Genes: k141_42_154

11. Acyl-CoA dehydrogenase (octadecanoyl-CoA)
   FAD + Stearoyl-CoA (n-C18:0CoA) ⇌ FADH2 + Trans-Octadec-2-enoyl-CoA  (cytosol)
   Genes: k141_42_154

12. Acetyl-CoA C-acyltransferase (3-oxovaleryl-CoA)
   Acetyl-CoA + Propanoyl-CoA ⇌ 3-Ocopentanoyl-CoA + CoA  (cytosol)

13. 3-hydroxyacyl-CoA dehydrogenase (3-hydroxyacyl-CoA dehydrogenase (3-oxovaleryl-CoA))
   3-Ocopentanoyl-CoA + H+ + NADH ⇌ 3-Hydroxypentoyl-CoA + NAD+  (cytosol)

14. 3-hydroxyacyl-CoA dehydratase (3-hydroxypentanoyl-CoA)
   3-Hydroxypentoyl-CoA ⇌ H2O + Pent-2-enoyl-CoA  (cytosol)

15. Acyl-CoA dehydrogenase (butanoyl-CoA), EC 1.3.3.6, 1.3.8.1, 1.3.8.7, 1.3.99.-, 1.3.99.3
   Butanoyl-CoA + FAD → Crotonoyl-CoA + FADH2  (cytosol)
   Genes: k141_42_154

16. Acyl-CoA dehydrogenase (butanoyl-CoA)
   Crotonoyl-CoA + FADH2 → Butanoyl-CoA + FAD  (cytosol)
   Genes: k141_42_154 or k141_42_155 or k141_42_156

Genes: k141_42_102, k141_42_104, k141_42_39, k141_44_79, k141_42_154, k141_42_155, k141_42_156, k141_31_2, k141_19_9